A KEGG organism pathway
Organism: Enterobacteriaceae endosymbiont of Macroplea mutica (Prokaryotes > Bacteria > Enterobacteria > unclassified Enterobacteriaceae)
Derived from the reference map by orthology, which does not show that the pathway is active here.
Only part of this genome's gene assignments is listed here.

## Reactions
* 2-Oxoadipate => Glutaryl-CoA. 2-Oxoadipate + CoA + NAD+ <=> Glutaryl-CoA + CO2 + NADH + H+ (R01933, EC 1.2.1.-). Catalysed by dihydrolipoyl dehydrogenase: lpdA (GJT87_01065); 2-oxoglutarate dehydrogenase E2 component (dihydrolipoamide succinyltransferase): GJT87_01025.

This pathway is Tryptophan metabolism - Enterobacteriaceae endosymbiont of Macroplea mutica.
KEGG pathway eem00380
Class: Metabolism > Amino acid metabolism
